One subsystem of 2025-01-08_Scott_draft-model-from-KBase-MSP-gapfilled (C-CoMP-STC/GEM-mit1002), a genome-scale metabolic model of an organism or community that the file does not name: 8 reactions and 6 genes.
The model file names no subsystems; reactions are grouped by the subsystem or pathway that their identifiers have in BiGG, VMH, KEGG or MetaCyc, so a group may be only a fragment of its pathway.

1. 5-methyltetrahydrofolate:NADP+ oxidoreductase, EC 1.5.1.20
   NADP + 5-Methyltetrahydrofolate <=> NADPH + H+ + 5-10-Methylenetetrahydrofolate  (cytosol)
   Genes: 3550_gene
   Rhea 19820; KEGG R01224; MetaNetX MNXR141868, MNXR101752

2. 5,10-methylenetetrahydrofolate:NADP+ oxidoreductase, EC 1.5.1.5
   NADP + 5-10-Methylenetetrahydrofolate <=> NADPH + 5-10-Methenyltetrahydrofolate  (cytosol)
   Genes: 2671_gene
   Rhea 22815; KEGG R01220; MetaNetX MNXR101749, MNXR141865

3. 5,10-Methenyltetrahydrofolate 5-hydrolase(decyclizing), EC 3.5.4.9
   H2O + 5-10-Methenyltetrahydrofolate <=> H+ + 10-Formyltetrahydrofolate  (cytosol)
   Genes: 2671_gene
   Rhea 23703; KEGG R01655; MetaNetX MNXR101748

4. rxn03005, EC 2.1.2.2
   2 H+ + Tetrahydrofolate + N-Formyl-GAR <=> H2O + 5-10-Methenyltetrahydrofolate + GAR  (cytosol)
   Genes: 2135_gene
   Rhea 31134; KEGG R04326; MetaNetX MNXR139269

5. 5-methyltetrahydrofolate:NAD+ oxidoreductase, EC 1.5.1.20
   NAD + 5-Methyltetrahydrofolate <=> NADH + H+ + 5-10-Methylenetetrahydrofolate  (cytosol)
   Genes: 3550_gene
   Rhea 19824; KEGG R07168; MetaNetX MNXR142121, MNXR101751

6. 5-Formyltetrahydrofolate cyclo-ligase (ADP-forming), EC 6.3.3.2
   ATP + 5-Formyltetrahydrofolate => ADP + Phosphate + 5-10-Methenyltetrahydrofolate  (cytosol)
   Genes: 2888_gene
   Rhea 10491; KEGG R02301; MetaNetX MNXR99668

7. 5,6,7,8-Tetrahydrofolate:NADP+ oxidoreductase, EC 1.5.1.3
   NADP + Tetrahydrofolate <=> NADPH + H+ + Dihydrofolate  (cytosol)
   Genes: 3637_gene or 604_gene
   Rhea 15011, 15012; KEGG R00939; MetaNetX MNXR139012

8. Dihydrofolate:NADP+ oxidoreductase, EC 1.5.1.3
   NADP + Dihydrofolate <=> NADPH + H+ + Folate  (cytosol)
   Genes: 3637_gene or 604_gene
   Rhea 31106; KEGG R02236; MetaNetX MNXR97400

Subsystem: One carbon pool by folate